Methanosarcina barkeri str. fusaro SEED model (ModelSEED/ProjectNotebooks): Methane metabolism
Organism: Methanosarcina barkeri str. Fusaro
11 reactions and 21 genes.
The model file names no subsystems; reactions are grouped by the subsystem or pathway that their identifiers have in BiGG, VMH, KEGG or MetaCyc, so a group may be only a fragment of its pathway.

1. 7-mercaptoheptanoylthreonine synthase
   ATP + L-Threonine + 7-mercaptoheptanoic acid -> ADP + Phosphate + H+ + 7-mercaptoheptanoylthreonine  (cytosol)
   Genes: MBd5036

2. coenzyme b synthatse, EC 2.7.1.-
   ATP + 7-mercaptoheptanoylthreonine -> ADP + HTP  (cytosol)
   Genes: unknown gene

3. D-Fructose-1,6-bisphosphate D-glyceraldehyde-3-phosphate-lyase, EC 4.1.2.13
   D-fructose-1,6-bisphosphate <-> Glycerone-phosphate + Glyceraldehyde3-phosphate  (cytosol)
   Genes: (MBd1223) or (MBd1982) or (MBd4360)

4. D-Fructose-1,6-bisphosphate 1-phosphohydrolase, EC 3.1.3.11
   H2O + D-fructose-1,6-bisphosphate -> Phosphate + H+ + D-fructose-6-phosphate  (cytosol)
   Genes: MBd2969

5. Methanol: coenzyme M methyltransferase, EC 2.1.1.-, 2.1.1.90
   Methanol + CoM -> H2O + Methyl CoM  (cytosol)
   Genes: (MBd4935) or (MBd3474 and MBd3486) or (MBd4084) or (MBd4351 and MBd4083) or (MBd4350) or (MBd3485)

6. (R)-(homo)2citrate dehydratase, EC 4.2.1.114
   (R)-(homo)2citrate <-> H2O + cis-(homo)2aconitate  (cytosol)
   Genes: MBd2868 and MBd3144

7. cis-(homo)2aconitate hydrolase, EC 4.2.1.114
   H2O + cis-(homo)2aconitate <-> (-)threo-iso(homo)2citrate  (cytosol)
   Genes: MBd2868 and MBd3144

8. (R)-(homo)3citrate dehydratase, EC 4.2.1.114
   (R)-(homo)3citrate <-> H2O + cis-(homo)3aconitate  (cytosol)
   Genes: MBd2868 and MBd3144

9. cis-(homo)3aconitate hydrolase, EC 4.2.1.114
   H2O + cis-(homo)3aconitate <-> (-)threo-iso(homo)3citrate  (cytosol)
   Genes: MBd2868 and MBd3144

10. sulfopyruvate carboxy-lyase, EC 4.1.1.79
   H+ + 3-Sulfopyruvate -> CO2 + Sulfoacetaldehyde  (cytosol)
   Genes: MBd1320

11. Trimethylamine methyltransferase, EC 2.1.1.-
   (CH3)3N + CoM -> (CH3)2NH + Methyl CoM  (cytosol)
   Genes: (MBd4935) or (MBd3474 and MBd3601 and MBd3602 and MBd3603) or (MBd4018) or (MBd3735 and MBd3601 and MBd3602 and MBd3603)